C4 photosynthetic carbon assimilation cycle, PEPCK type in Cucumis sativus
Subsystem of Cucumis_sativus_SEED_model (dengxiao01/model_contorl), a genome-scale metabolic model of Cucumis sativus. It holds 3 reactions.
The model file names no subsystems; reactions are grouped by the subsystem or pathway that their identifiers have in BiGG, VMH, KEGG or MetaCyc, so a group may be only a fragment of its pathway.

reaction | equation | compartment | EC | gene rule | PMID
transport of PEP d0 | Phosphoenolpyruvate [stroma_0] <-> Phosphoenolpyruvate [cytosol_0] | several | - | unknown gene | -
transport of PEP m0 | Phosphoenolpyruvate [mitochondria_0] <-> Phosphoenolpyruvate [cytosol_0] | several | - | unknown gene | -
transport of PEP x0 | Phosphoenolpyruvate [peroxisome_0] <-> Phosphoenolpyruvate [cytosol_0] | several | - | unknown gene | -